Transport, extracellular in Faecalibacterium prausnitzii (part 2 of 3)
Subsystem of Faecalibacterium prausnitzii A2 165 (maitevs/proyecto_redes), a genome-scale metabolic model of Faecalibacterium prausnitzii. It holds 401 reactions and 54 genes.
The model file names no subsystems; reactions are grouped by the subsystem or pathway that their identifiers have in BiGG, VMH, KEGG or MetaCyc, so a group may be only a fragment of its pathway.

123. Beta-glucuronidase reaction product export 4-Hydroxytriazolam (4OH_TRZte)
   4-Hydroxytriazolam [cytosol] → 4-Hydroxytriazolam [extracellular]

124. Glucuronate transport in via proton symport 4-Hydroxyvoriconazole Glucuronide (4OH_VCZ_GLCt2)
   4-Hydroxyvoriconazole Glucuronide [extracellular] + H+ [extracellular] → 4-Hydroxyvoriconazole Glucuronide [cytosol] + H+ [cytosol]

125. Beta-glucuronidase reaction product export 4-Hydroxyvoriconazole (4OH_VCZte)
   4-Hydroxyvoriconazole [cytosol] → 4-Hydroxyvoriconazole [extracellular]

126. Glucuronate transport in via proton symport 5-hydroxy-fluvastatin-glucuronide (5OHFVSGLUt2)
   5-hydroxy-fluvastatin-glucuronide [extracellular] + H+ [extracellular] → 5-hydroxy-fluvastatin-glucuronide [cytosol] + H+ [cytosol]

127. Beta-glucuronidase reaction product export 5-hydroxy-fluvastatin (5OHFVSte)
   5-hydroxy-fluvastatin [cytosol] → 5-hydroxy-fluvastatin [extracellular]

128. Glucuronate transport in via proton symport 5-Hydroxy-Sulfapyridine-O-Glucuronide (5OH_SULFP_GLCt2)
   5-Hydroxy-Sulfapyridine-O-Glucuronide [extracellular] + H+ [extracellular] → 5-Hydroxy-Sulfapyridine-O-Glucuronide [cytosol] + H+ [cytosol]

129. Beta-glucuronidase reaction product export 5-Hydroxy-Sulfapyridine (5OH_SULFPte)
   5-Hydroxy-Sulfapyridine [cytosol] → 5-Hydroxy-Sulfapyridine [extracellular]

130. Glucuronate transport in via proton symport 6-beta-OH-gliclazide-glucuronide (6BHGLZGLCt2)
   6-beta-OH-gliclazide-glucuronide [extracellular] + H+ [extracellular] → 6-beta-OH-gliclazide-glucuronide [cytosol] + H+ [cytosol]

131. Beta-glucuronidase reaction product export 6-beta-OH-gliclazide (6BHGLZte)
   6-beta-OH-gliclazide [cytosol] → 6-beta-OH-gliclazide [extracellular]

132. Glucuronate transport in via proton symport 6-hydroxy-fluvastatin-glucuronide (6OHFVSGLUt2)
   6-hydroxy-fluvastatin-glucuronide [extracellular] + H+ [extracellular] → 6-hydroxy-fluvastatin-glucuronide [cytosol] + H+ [cytosol]

133. Beta-glucuronidase reaction product export 6-hydroxy-fluvastatin (6OHFVSte)
   6-hydroxy-fluvastatin [cytosol] → 6-hydroxy-fluvastatin [extracellular]

134. Glucuronate transport in via proton symport (in),7-beta-OH-gliclazide-glucuronide (7BHGLZGLCt2)
   7-beta-OH-gliclazide-glucuronide [extracellular] + H+ [extracellular] → 7-beta-OH-gliclazide-glucuronide [cytosol] + H+ [cytosol]

135. Beta-glucuronidase reaction product export,7-beta-OH-gliclazide (7BHGLZte)
   7-beta-OH-gliclazide [cytosol] → 7-beta-OH-gliclazide [extracellular]

136. Glucuronate transport in via proton symport 7-hydroxy-Efavirenz Glucuronide (7OH_EFV_GLCt2)
   7-hydroxy-Efavirenz Glucuronide [extracellular] + H+ [extracellular] → 7-hydroxy-Efavirenz Glucuronide [cytosol] + H+ [cytosol]

137. Beta-glucuronidase reaction product export 7-hydroxy-Efavirenz (7OH_EFVte)
   7-hydroxy-Efavirenz [cytosol] → 7-hydroxy-Efavirenz [extracellular]

138. Glucuronate transport in via proton symport 8 14-Dihydroxyefavirenz Glucuronide (814DIOH_EFV_GLCt2)
   8,14-Dihydroxyefavirenz Glucuronide [extracellular] + H+ [extracellular] → 8,14-Dihydroxyefavirenz Glucuronide [cytosol] + H+ [cytosol]

139. Beta-glucuronidase reaction product export 8 14-Dihydroxyefavirenz (814DIOH_EFVte)
   8,14-Dihydroxyefavirenz [cytosol] → 8,14-Dihydroxyefavirenz [extracellular]

140. Glucuronate transport in via proton symport 8-hydroxy-Efavirenz Glucuronide (8OH_EFV_GLCt2)
   8-hydroxy-Efavirenz Glucuronide [extracellular] + H+ [extracellular] → 8-hydroxy-Efavirenz Glucuronide [cytosol] + H+ [cytosol]

141. Beta-glucuronidase reaction product export 8-hydroxy-Efavirenz (8OH_EFVte)
   8-hydroxy-Efavirenz [cytosol] → 8-hydroxy-Efavirenz [extracellular]

142. Glucuronate transport in via proton symport Acetaminophen glucuronide (ACMPGLUt2)
   Acetaminophen glucuronide [extracellular] + H+ [extracellular] → Acetaminophen glucuronide [cytosol] + H+ [cytosol]

143. Glucuronate transport in via proton symport Acetaminophen Glucuronide (ACMP_GLCt2)
   Acetaminophen Glucuronide [extracellular] + H+ [extracellular] → Acetaminophen Glucuronide [cytosol] + H+ [cytosol]

144. Beta-glucuronidase reaction product export Acetaminophen (ACMPte)
   Acetaminophen/ paracetamol [cytosol] → Acetaminophen/ paracetamol [extracellular]

145. Glucuronate transport in via proton symport Acetyl 4-Aminobenzoylglycine Glucuronide (AC_AMN_B_GLY_GLCt2)
   Acetyl 4-Aminobenzoylglycine Glucuronide [extracellular] + H+ [extracellular] → Acetyl 4-Aminobenzoylglycine Glucuronide [cytosol] + H+ [cytosol]

146. Beta-glucuronidase reaction product export Acetyl 4-Aminobenzoylglycine (AC_AMN_B_GLYte)
   Acetyl 4-Aminobenzoylglycine [cytosol] → Acetyl 4-Aminobenzoylglycine [extracellular]

147. Glucuronate transport in via proton symport 4-Hydroxyalprazolam Glucuronide (ALPZ_4OH_GLCt2)
   4-Hydroxyalprazolam Glucuronide [extracellular] + H+ [extracellular] → 4-Hydroxyalprazolam Glucuronide [cytosol] + H+ [cytosol]

148. Beta-glucuronidase reaction product export 4-Hydroxyalprazolam (ALPZ_4OHte)
   4-Hydroxyalprazolam [cytosol] → 4-Hydroxyalprazolam [extracellular]

149. Glucuronate transport in via proton symport Alpha-Hydroxyalprazolam Glucuronide (ALPZ_AOH_GLCt2)
   Alpha-Hydroxyalprazolam Glucuronide [extracellular] + H+ [extracellular] → Alpha-Hydroxyalprazolam Glucuronide [cytosol] + H+ [cytosol]

150. Beta-glucuronidase reaction product export Alpha-Hydroxyalprazolam (ALPZ_AOHte)
   Alpha-Hydroxyalprazolam [cytosol] → Alpha-Hydroxyalprazolam [extracellular]

151. Glucuronate transport in via proton symport Desmethylalfentanil Glucuronide (AM14 Glucuronide) (AM14_GLCt2)
   Desmethylalfentanil Glucuronide (AM14 Glucuronide) [extracellular] + H+ [extracellular] → Desmethylalfentanil Glucuronide (AM14 Glucuronide) [cytosol] + H+ [cytosol]

152. Beta-glucuronidase reaction product export Desmethylalfentanil (AM14) (AM14te)
   Desmethylalfentanil (AM14) [cytosol] → Desmethylalfentanil (AM14) [extracellular]

153. Beta-glucuronidase reaction product export AM1c (cyclosporine) (AM1CCSte)
   AM1c (cyclosporine) [cytosol] → AM1c (cyclosporine) [extracellular]

154. Glucuronate transport in via proton symport AM1c-glucuronide (cyclosporine) (AM1CGLCt2)
   AM1c-glucuronide (cyclosporine) [extracellular] + H+ [extracellular] → AM1c-glucuronide (cyclosporine) [cytosol] + H+ [cytosol]

155. Glucuronate transport in via proton symport N-(4-Hydroxyphenyl)Propanamide Glucuronide (AM5 Glucuronide) (AM5_GLCt2)
   N-(4-Hydroxyphenyl)Propanamide Glucuronide (AM5 Glucuronide) [extracellular] + H+ [extracellular] → N-(4-Hydroxyphenyl)Propanamide Glucuronide (AM5 Glucuronide) [cytosol] + H+ [cytosol]

156. Beta-glucuronidase reaction product export N-(4-Hydroxyphenyl)Propanamide (AM5) (AM5te)
   N-(4-Hydroxyphenyl)Propanamide (AM5) [cytosol] → N-(4-Hydroxyphenyl)Propanamide (AM5) [extracellular]

157. Glucuronate transport in via proton symport Desmethylnoralfentanil Glucuronide (AM6 Glucuronide) (AM6_GLCt2)
   Desmethylnoralfentanil Glucuronide (AM6 Glucuronide) [extracellular] + H+ [extracellular] → Desmethylnoralfentanil Glucuronide (AM6 Glucuronide) [cytosol] + H+ [cytosol]

158. Beta-glucuronidase reaction product export Desmethylnoralfentanil (AM6) (AM6te)
   Desmethylnoralfentanil (AM6) [cytosol] → Desmethylnoralfentanil (AM6) [extracellular]

159. Glucuronate transport in via proton symport Carboxylamiodarone Glucuronide (M19) (AMIO_C_GLCt2)
   Carboxylamiodarone Glucuronide (M19) [extracellular] + H+ [extracellular] → Carboxylamiodarone Glucuronide (M19) [cytosol] + H+ [cytosol]

160. Beta-glucuronidase reaction product export Carboxylamiodarone (M12) (AMIO_Cte)
   Carboxylamiodarone (M12) [cytosol] → Carboxylamiodarone (M12) [extracellular]

161. Glucuronate transport in via proton symport Amiodarone Glucuronide (M16) (AMIO_GLCt2)
   Amiodarone Glucuronide (M16) [extracellular] + H+ [extracellular] → Amiodarone Glucuronide (M16) [cytosol] + H+ [cytosol]

162. Beta-glucuronidase reaction product export Amiodarone (AMIOte)
   Amiodarone [cytosol] → Amiodarone [extracellular]

163. Glucuronate transport in via proton symport Amantadine M6 Glucuronide (AMNTD_M6_GLCt2)
   Amantadine M6 Glucuronide [extracellular] + H+ [extracellular] → Amantadine M6 Glucuronide [cytosol] + H+ [cytosol]

164. Beta-glucuronidase reaction product export Oxidation Product Of M3 M6 (AMNTD_M6te)
   Oxidation Product Of M3 M6 [cytosol] → Oxidation Product Of M3 M6 [extracellular]

165. Glucuronate transport in via proton symport 4-Aminobenzoylglycine Glucuronide (AMN_B_GLY_GLCt2)
   4-Aminobenzoylglycine Glucuronide [extracellular] + H+ [extracellular] → 4-Aminobenzoylglycine Glucuronide [cytosol] + H+ [cytosol]

166. Beta-glucuronidase reaction product export 4-Aminobenzoylglycine (AMN_B_GLYte)
   4-Aminobenzoylglycine [cytosol] → 4-Aminobenzoylglycine [extracellular]

167. Beta-glucuronidase reaction product export atorvastatin-acid (ATVACIDte)
   Atorvastatin acid [cytosol] → Atorvastatin acid [extracellular]

168. Glucuronate transport in via proton symport atorvastatin-acyl-glucuronide / G2 (ATVACYLGLUCt2)
   Atorvastatin-acyl-glucuronide / G2 [extracellular] + H+ [extracellular] → Atorvastatin-acyl-glucuronide / G2 [cytosol] + H+ [cytosol]

169. Glucuronate transport in via proton symport atorvastatin-ether-glucuronide -G1 (ATVETHGLUCt2)
   Atorvastatin-ether-glucuronide -G1 [extracellular] + H+ [extracellular] → Atorvastatin-ether-glucuronide -G1 [cytosol] + H+ [cytosol]

170. Glucuronate transport in via proton symport atorvastatin-lactone-ether-glucuronide / G3 (ATVLACGLUCt2)
   Atorvastatin-lactone-ether-glucuronide / G3 [extracellular] + H+ [extracellular] → Atorvastatin-lactone-ether-glucuronide / G3 [cytosol] + H+ [cytosol]

171. Beta-glucuronidase reaction product export atorvastatin-lactone (ATVLACte)
   Atorvastatin-lactone [cytosol] → Atorvastatin-lactone [extracellular]

172. Glucuronate transport in via proton symport Bis-(P-Hydroxy-Phenyl)-Pyridyl-2-Methane Glucuronide (BHPM_GLCt2)
   Bis-(P-Hydroxy-Phenyl)-Pyridyl-2-Methane Glucuronide [extracellular] + H+ [extracellular] → Bis-(P-Hydroxy-Phenyl)-Pyridyl-2-Methane Glucuronide [cytosol] + H+ [cytosol]

173. Beta-glucuronidase reaction product export (Bis-(P-Hydroxyphenyl)-Pyridyl-2-Methane (BHPMte)
   (Bis-(P-Hydroxyphenyl)-Pyridyl-2-Methane [cytosol] → (Bis-(P-Hydroxyphenyl)-Pyridyl-2-Methane [extracellular]

174. Beta-glucuronidase reaction product export BILR 355 (BILR_355te)
   BILR 355 [cytosol] → BILR 355 [extracellular]

175. Glucuronate transport in via proton symport BILR M10 (BILR_M10t2)
   BILR M10 [extracellular] + H+ [extracellular] → BILR M10 [cytosol] + H+ [cytosol]

176. Glucuronate transport in via proton symport BILR M12 (BILR_M12t2)
   BILR M12 [extracellular] + H+ [extracellular] → BILR M12 [cytosol] + H+ [cytosol]

177. Beta-glucuronidase reaction product export BILR M14 (BILR_M14te)
   BILR M14 [cytosol] → BILR M14 [extracellular]

178. Glucuronate transport in via proton symport BILR M15 (BILR_M15t2)
   BILR M15 [extracellular] + H+ [extracellular] → BILR M15 [cytosol] + H+ [cytosol]

179. Glucuronate transport in via proton symport BILR M16 (BILR_M16t2)
   BILR M16 [extracellular] + H+ [extracellular] → BILR M16 [cytosol] + H+ [cytosol]

180. Beta-glucuronidase reaction product export BILR M7 (BILR_M7te)
   BILR M7 [cytosol] → BILR M7 [extracellular]

181. Glucuronate transport in via proton symport Bosentan Glucuronide (BSN_GLCt2)
   Bosentan Glucuronide [extracellular] + H+ [extracellular] → Bosentan Glucuronide [cytosol] + H+ [cytosol]

182. Beta-glucuronidase reaction product export Bosentan (BSNte)
   Bosentan [cytosol] → Bosentan [extracellular]

183. Glucuronate transport in via proton symport Benzoic Acid Glucuronide (BZ_GLCt2)
   Benzoic Acid Glucuronide [extracellular] + H+ [extracellular] → Benzoic Acid Glucuronide [cytosol] + H+ [cytosol]

184. Glucuronate transport in via proton symport (in),S-carboxy ibuprofen glucuronide (CARIBUPGLU_St2)
   S-carboxy ibuprofen glucuronide [extracellular] + H+ [extracellular] → S-carboxy ibuprofen glucuronide [cytosol] + H+ [cytosol]

185. Beta-glucuronidase reaction product export,S-carboxy ibuprofen (CARIBUP_Ste)
   S-carboxy ibuprofen [cytosol] → S-carboxy ibuprofen [extracellular]

186. Glucuronate transport in via proton symport Carbamazepine Glucuronide (CBZ_GLCt2)
   Carbamazepine Glucuronide [extracellular] + H+ [extracellular] → Carbamazepine Glucuronide [cytosol] + H+ [cytosol]

187. Beta-glucuronidase reaction product export Carbamazepine (CBZte)
   Carbamazepine [cytosol] → Carbamazepine [extracellular]

188. Glucuronate transport in via proton symport CD6168 Glucuronide (CD6168_GLCt2)
   CD6168 Glucuronide [extracellular] + H+ [extracellular] → CD6168 Glucuronide [cytosol] + H+ [cytosol]

189. Beta-glucuronidase reaction product export CD6168 (CD6168te)
   CD6168 [cytosol] → CD6168 [extracellular]

190. Glucuronate transport in via proton symport Chloramphenicol 3-Glucuronide (CHLPHNCL_GLCt2)
   Chloramphenicol 3-Glucuronide [extracellular] + H+ [extracellular] → Chloramphenicol 3-Glucuronide [cytosol] + H+ [cytosol]

191. Glucuronate transport in via proton symport Carboxycelecoxib Glucuronide (CLCXB_C_GLCt2)
   Carboxycelecoxib Glucuronide [extracellular] + H+ [extracellular] → Carboxycelecoxib Glucuronide [cytosol] + H+ [cytosol]

192. Beta-glucuronidase reaction product export Carboxycelecoxib (CLCXB_Cte)
   Carboxycelecoxib [cytosol] → Carboxycelecoxib [extracellular]

193. Glucuronate transport in via proton symport Celecoxib Glucuronide (CLCXB_GLCt2)
   Celecoxib Glucuronide [extracellular] + H+ [extracellular] → Celecoxib Glucuronide [cytosol] + H+ [cytosol]

194. Beta-glucuronidase reaction product export Celecoxib (CLCXBte)
   Celecoxib [cytosol] → Celecoxib [extracellular]

195. Beta-glucuronidase reaction product export Clopidogrel Carboxylic Acid (CLOBI_Cte)
   Clopidogrel Carboxylic Acid [cytosol] → Clopidogrel Carboxylic Acid [extracellular]

196. Glucuronate transport in via proton symport Clopidogrel Acyl-Beta-D-Glucuronide (CLOBI_GLCt2)
   Clopidogrel Acyl-Beta-D-glucuronide [extracellular] + H+ [extracellular] → Clopidogrel Acyl-Beta-D-glucuronide [cytosol] + H+ [cytosol]

197. Beta-glucuronidase reaction product export cerivastatin-M1 (CRVSM1te)
   Cerivastatin-M1 [cytosol] → Cerivastatin-M1 [extracellular]

198. Beta-glucuronidase reaction product export cerivastatin-M23 (CRVSM23te)
   Cerivastatin-M23 [cytosol] → Cerivastatin-M23 [extracellular]

199. Glucuronate transport in via proton symport cerivastatin-M1-glucuronide (CVM1GLUCt2)
   Cerivastatin-M1-glucuronide [extracellular] + H+ [extracellular] → Cerivastatin-M1-glucuronide [cytosol] + H+ [cytosol]

200. Glucuronate transport in via proton symport cerivastatin-M23-glucuronide (CVM23GLUCt2)
   Cerivastatin-M23-glucuronide [extracellular] + H+ [extracellular] → Cerivastatin-M23-glucuronide [cytosol] + H+ [cytosol]

201. Glucuronate transport in via proton symport Deaminated Amiodarone Glucuronide (M14) (DAA_GLCt2)
   Deaminated Amiodarone Glucuronide (M14) [extracellular] + H+ [extracellular] → Deaminated Amiodarone Glucuronide (M14) [cytosol] + H+ [cytosol]

202. Beta-glucuronidase reaction product export Deaminated Amiodarone (M5) (DAAte)
   Deaminated Amiodarone (M5) [cytosol] → Deaminated Amiodarone (M5) [extracellular]

203. Glucuronate transport in via proton symport Diclofenac Acyl Glucuronide (DCF_GLCt2)
   Diclofenac Acyl Glucuronide [extracellular] + H+ [extracellular] → Diclofenac Acyl Glucuronide [cytosol] + H+ [cytosol]

204. Beta-glucuronidase reaction product export Diclofenac (DCFte)
   Diclofenac [cytosol] → Diclofenac [extracellular]

205. Glucuronate transport in via proton symport Di-N-Desethylamiodarone Glucuronide Conjugate (DDEA_Glc) (DDEA_GLCt2)
   Di-N-desethylamiodarone Glucuronide Conjugate (DDEA-Glc) [extracellular] + H+ [extracellular] → Di-N-desethylamiodarone Glucuronide Conjugate (DDEA-Glc) [cytosol] + H+ [cytosol]

206. Beta-glucuronidase reaction product export Di-N-Desethylamiodarone (DDEA) (DDEAte)
   Di-N-desethylamiodarone (DDEA) [cytosol] → Di-N-desethylamiodarone (DDEA) [extracellular]

207. Glucuronate transport in via proton symport Desmethylastemozole Glucuronide (DES_ASTZL_GLCt2)
   Desmethylastemozole Glucuronide [extracellular] + H+ [extracellular] → Desmethylastemozole Glucuronide [cytosol] + H+ [cytosol]

208. Beta-glucuronidase reaction product export Desmethylastemizole (DES_ASTZLte)
   Desmethylastemizole [cytosol] → Desmethylastemizole [extracellular]

209. Glucuronate transport in via proton symport Digoxin 16-Glucuronide (DIGOXIN_GLCt2)
   Digoxin 16-Glucuronide [extracellular] + H+ [extracellular] → Digoxin 16-Glucuronide [cytosol] + H+ [cytosol]

210. Beta-glucuronidase reaction product export Digoxin (DIGOXINte)
   Digoxin [cytosol] → Digoxin [extracellular]

211. Glucuronate transport in via proton symport Deleobuvir Glucuronide (DLB_GLCt2)
   Deleobuvir Glucuronide [extracellular] + H+ [extracellular] → Deleobuvir Glucuronide [cytosol] + H+ [cytosol]

212. Beta-glucuronidase reaction product export Deleobuvir (DLBte)
   Deleobuvir [cytosol] → Deleobuvir [extracellular]

213. Beta-glucuronidase reaction product export 5-O-Desmethyl Donepezil (DNPZ_5DESte)
   5-O-Desmethyl Donepezil [cytosol] → 5-O-Desmethyl Donepezil [extracellular]

214. Beta-glucuronidase reaction product export 6-O-Desmethyldonepezil (DNPZ_6DESte)
   6-O-Desmethyldonepezil [cytosol] → 6-O-Desmethyldonepezil [extracellular]

215. Glucuronate transport in via proton symport Donepezil Metabolite M11 (DNPZ_M11t2)
   Donepezil Metabolite M11 [extracellular] + H+ [extracellular] → Donepezil Metabolite M11 [cytosol] + H+ [cytosol]

216. Glucuronate transport in via proton symport Donepezil Metabolite M12 (DNPZ_M12t2)
   Donepezil Metabolite M12 [extracellular] + H+ [extracellular] → Donepezil Metabolite M12 [cytosol] + H+ [cytosol]

217. Glucuronate transport in via proton symport Donepezil Metabolite M13 (DNPZ_M13t2)
   Donepezil Metabolite M13 [extracellular] + H+ [extracellular] → Donepezil Metabolite M13 [cytosol] + H+ [cytosol]

218. Glucuronate transport in via proton symport Donepezil Metabolite M14 (DNPZ_M14t2)
   Donepezil Metabolite M14 [extracellular] + H+ [extracellular] → Donepezil Metabolite M14 [cytosol] + H+ [cytosol]

219. Beta-glucuronidase reaction product export Donepezil Metabolite M9 (DNPZ_M9te)
   Donepezil Metabolite M9 [cytosol] → Donepezil Metabolite M9 [extracellular]

220. Glucuronate transport in via proton symport Etravarine Dihydroxylated Glucuronide (DOH_ETR_GLCt2)
   Etravarine Dihydroxylated Glucuronide [extracellular] + H+ [extracellular] → Etravarine Dihydroxylated Glucuronide [cytosol] + H+ [cytosol]

221. Beta-glucuronidase reaction product export Etravarine Dihydroxylated (M4  M5  M6) (DOH_ETRte)
   Etravarine Dihydroxylated (M4, M5, M6) [cytosol] → Etravarine Dihydroxylated (M4, M5, M6) [extracellular]

222. Glucuronate transport in via proton symport Dihydroxyvoriconazole Glucuronide (DOH_VCZ_GLCt2)
   Dihydroxyvoriconazole Glucuronide [extracellular] + H+ [extracellular] → Dihydroxyvoriconazole Glucuronide [cytosol] + H+ [cytosol]

223. Beta-glucuronidase reaction product export Dihydroxyvoriconazole (DOH_VCZte)
   Dihydroxyvoriconazole [cytosol] → Dihydroxyvoriconazole [extracellular]

224. Glucuronate transport in via proton symport Dextrorphan O-Glucuronide (DXO_GLCt2)
   Dextrorphan O-Glucuronide [extracellular] + H+ [extracellular] → Dextrorphan O-Glucuronide [cytosol] + H+ [cytosol]

225. Beta-glucuronidase reaction product export Dextrorphan (DXOte)
   Dextrorphan [cytosol] → Dextrorphan [extracellular]

226. Glucuronate transport in via proton symport Efavirenz Glucuronide (EFV_GLCt2)
   Efavirenz Glucuronide [extracellular] + H+ [extracellular] → Efavirenz Glucuronide [cytosol] + H+ [cytosol]

227. Beta-glucuronidase reaction product export Efavirenz (EFVte)
   Efavirenz [cytosol] → Efavirenz [extracellular]

228. Glucuronate transport in via proton symport Eltrombopag Glucuronide (M2) (ELTR_GLCt2)
   Eltrombopag Glucuronide (M2) [extracellular] + H+ [extracellular] → Eltrombopag Glucuronide (M2) [cytosol] + H+ [cytosol]

229. Glucuronate transport in via proton symport Eltrombopag M3 (Glucuronide Conjugate) (ELTR_M3t2)
   Eltrombopag M3 (Glucuronide Conjugate) [extracellular] + H+ [extracellular] → Eltrombopag M3 (Glucuronide Conjugate) [cytosol] + H+ [cytosol]

230. Glucuronate transport in via proton symport Eltrombopag M4 (Glucuronide Conjugate) (ELTR_M4t2)
   Eltrombopag M4 (Glucuronide Conjugate) [extracellular] + H+ [extracellular] → Eltrombopag M4 (Glucuronide Conjugate) [cytosol] + H+ [cytosol]

231. Beta-glucuronidase reaction product export Eltrombopag (ELTRte)
   Eltrombopag [cytosol] → Eltrombopag [extracellular]

232. Beta-glucuronidase reaction product export estradiol (ESTRADIOLte)
   Estradiol [cytosol] → Estradiol [extracellular]

233. Beta-glucuronidase reaction product export estriol (ESTRIOLte)
   Estriol [cytosol] → Estriol [extracellular]

234. Beta-glucuronidase reaction product export estrone (ESTRONEt)
   Estrone [cytosol] → Estrone [extracellular]

235. Glucuronate transport in via proton symport Ezetimibe Glucuronide (EZTMB_GLCt2)
   Ezetimibe Glucuronide [extracellular] + H+ [extracellular] → Ezetimibe Glucuronide [cytosol] + H+ [cytosol]

236. Beta-glucuronidase reaction product export Ezetimibe (EZTMBte)
   Ezetimibe [cytosol] → Ezetimibe [extracellular]

237. Glucuronate transport in via proton symport fluvstatin-glucuronide (FVSGLUCt2)
   Fluvstatin-glucuronide [extracellular] + H+ [extracellular] → Fluvstatin-glucuronide [cytosol] + H+ [cytosol]

238. Glucuronate transport in via proton symport des-isopropyl-dihydro-fluvastatin-tetranor-glucuronide (FVSTETGLUt2)
   Des-isopropyl-dihydro-fluvastatin-tetranor-glucuronide [extracellular] + H+ [extracellular] → Des-isopropyl-dihydro-fluvastatin-tetranor-glucuronide [cytosol] + H+ [cytosol]

239. Beta-glucuronidase reaction product export des-isopropyl-dihydro-fluvastatin-tetranor (FVSTETte)
   Des-isopropyl-dihydro-fluvastatin-tetranor [cytosol] → Des-isopropyl-dihydro-fluvastatin-tetranor [extracellular]

240. Beta-glucuronidase reaction product export fluvastatin (FVSte)
   Fluvastatin [cytosol] → Fluvastatin [extracellular]

241. Glucuronate transport in via proton symport glucuronide-conjugate of 3-methoxy-acetaminophen (GLC3MEACPt2)
   Glucuronide-conjugate of 3-methoxy-acetaminophen [extracellular] + H+ [extracellular] → Glucuronide-conjugate of 3-methoxy-acetaminophen [cytosol] + H+ [cytosol]

242. Glucuronate transport in via proton symport Galantamine Glucuronide (GLTMN_GLCt2)
   Galantamine Glucuronide [extracellular] + H+ [extracellular] → Galantamine Glucuronide [cytosol] + H+ [cytosol]

243. Beta-glucuronidase reaction product export Galantamine (GLTMNte)
   Galantamine [cytosol] → Galantamine [extracellular]

244. Glucuronate transport in via proton symport Gemfibrozil 1-O-Beta-Glucuronide (GMFL_GLCt2)
   Gemfibrozil 1-O-Beta-Glucuronide [extracellular] + H+ [extracellular] → Gemfibrozil 1-O-Beta-Glucuronide [cytosol] + H+ [cytosol]

245. Glucuronate transport in via proton symport M3 Glucuronide (GMFL_MIII_GLCt2)
   M3 Glucuronide [extracellular] + H+ [extracellular] → M3 Glucuronide [cytosol] + H+ [cytosol]

246. Beta-glucuronidase reaction product export Gemfibrozil M3 (Benzoic Acid Metabolite) (GMFL_MIIIte)
   Gemfibrozil M3 (Benzoic Acid Metabolite) [cytosol] → Gemfibrozil M3 (Benzoic Acid Metabolite) [extracellular]

247. Glucuronate transport in via proton symport M2 Glucuronide (GMFL_MII_GLCt2)
   M2 Glucuronide [extracellular] + H+ [extracellular] → M2 Glucuronide [cytosol] + H+ [cytosol]

248. Beta-glucuronidase reaction product export Gemfibrozil M2 (Benzyl Alcohol Metabolite) (GMFL_MIIte)
   Gemfibrozil M2 (Benzyl Alcohol Metabolite) [cytosol] → Gemfibrozil M2 (Benzyl Alcohol Metabolite) [extracellular]

249. Glucuronate transport in via proton symport M1 Glucuronide (GMFL_MI_GLCt2)
   M1 Glucuronide [extracellular] + H+ [extracellular] → M1 Glucuronide [cytosol] + H+ [cytosol]

250. Beta-glucuronidase reaction product export Gemfibrozil M1 (4-Ring Hydroxylated Metabolite) (GMFL_MIte)
   Gemfibrozil M1 (4-Ring Hydroxylated Metabolite) [cytosol] → Gemfibrozil M1 (4-Ring Hydroxylated Metabolite) [extracellular]

251. Beta-glucuronidase reaction product export Gemfibrozil (GMFLte)
   Gemfibrozil [cytosol] → Gemfibrozil [extracellular]

252. Glucuronate transport in via proton symport glucuronide-thiomethyl-acetaminophen conjugate (GTACMPt2)
   Glucuronide-thiomethyl-acetaminophen conjugate [extracellular] + H+ [extracellular] → Glucuronide-thiomethyl-acetaminophen conjugate [cytosol] + H+ [cytosol]

253. Glucuronate transport in via proton symport Hesperetin 3 7-Diglucuronide (HST_37_DIGLCt2)
   H+ [extracellular] + Hesperetin 3,7-Diglucuronide [extracellular] → H+ [cytosol] + Hesperetin 3,7-Diglucuronide [cytosol]

254. Glucuronate transport in via proton symport Hesperetin 3-O-Glucuronide 7-Sulfate (HST_3GLC_7St2)
   H+ [extracellular] + Hesperetin 3-O-Glucuronide 7-Sulfate [extracellular] → H+ [cytosol] + Hesperetin 3-O-Glucuronide 7-Sulfate [cytosol]

255. Beta-glucuronidase reaction product export Hesperetin 3-O-Sulfate (HST_3_Ste)
   Hesperetin 3-O-Sulfate [cytosol] → Hesperetin 3-O-Sulfate [extracellular]

256. Glucuronate transport in via proton symport Hesperetin 7-O-Glucuronide 3-Sulfate (HST_7GLC_3St2)
   H+ [extracellular] + Hesperetin 7-O-Glucuronide 3-Sulfate [extracellular] → H+ [cytosol] + Hesperetin 7-O-Glucuronide 3-Sulfate [cytosol]

257. Beta-glucuronidase reaction product export Hesperetin 7-O-Sulfate (HST_7_Ste)
   Hesperetin 7-O-Sulfate [cytosol] → Hesperetin 7-O-Sulfate [extracellular]

258. Beta-glucuronidase reaction product export Hesperetin (HSTte)
   Hesperetin [cytosol] → Hesperetin [extracellular]

259. Glucuronate transport in via proton symport ibuprofen acyl glucuronide (IBUPGLUCt2)
   H+ [extracellular] + Ibuprofen acyl glucuronide [extracellular] → H+ [cytosol] + Ibuprofen acyl glucuronide [cytosol]

260. Beta-glucuronidase reaction product export ibuprofen-S (IBUP_Ste)
   Ibuprofen-S [cytosol] → Ibuprofen-S [extracellular]

261. Glucuronate transport in via proton symport Indomethacin Glucuronide (IMN_GLCt2)
   H+ [extracellular] + Indomethacin Glucuronide [extracellular] → H+ [cytosol] + Indomethacin Glucuronide [cytosol]

262. Beta-glucuronidase reaction product export Indomethacin (IMNte)
   Indomethacin [cytosol] → Indomethacin [extracellular]